Aminoacyl-tRNA biosynthesis in Clostridium sp. BNL1100
Subsystem of Path2Models BMID000000140403, a genome-scale metabolic model of Clostridium sp. BNL1100. It holds 24 reactions and 50 genes.
The model assigns no subsystems; reactions are grouped by the KEGG pathway of their KEGG reaction, so a group may be only a fragment of its pathway. Arrows are two-way because the pipeline did not curate directions.

reaction | equation | compartment | EC | gene rule | PMID
10-Formyltetrahydrofolate:L-methionyl-tRNA N-formyltransferase | (6S)-5,6,7,8-tetrahydrofolate + N-formylmethionyl-tRNA(fMet) <-> 10-formyltetrahydrofolate(2-) + Met-tRNA(Met) | intracellular | 2.1.2.9 | Clo1100_1870 | -
L-Methionine:tRNAMet ligase (AMP-forming) | H(+) + diphosphate(3-) + AMP + Met-tRNA(Met) <-> ATP + L-methionine zwitterion + tRNA(Met) | intracellular | 6.1.1.10 | Clo1100_0216 or Clo1100_2997 or MetaCyc_GJVM_216_MONOMER or MetaCyc_GJVM_2995_MONOMER | -
L-Cysteine:tRNA(Cys) ligase (AMP-forming) | H(+) + ATP + L-cysteine zwitterion + tRNA(Cys) <-> diphosphate(3-) + AMP + L-cysteinyl-tRNA(Cys) | intracellular | 6.1.1.16 | Clo1100_3905 or MetaCyc_GJVM_3901_MONOMER | -
L-glutamate:tRNA(Glu) ligase (AMP-forming) | ATP + L-glutamate + tRNA(Glu) <-> diphosphate(3-) + AMP + L-glutamyl-tRNA(Glu) | intracellular | 6.1.1.17, 6.1.1.24 | Clo1100_2544 or MetaCyc_GJVM_2541_MONOMER | -
Glu-tRNA(Gln):L-glutamine amido-ligase(ADP-forming) | H2O + ATP + L-glutamine zwitterion + L-glutamyl-tRNA(Glu) <-> 2 H(+) + ADP + L-glutamate + Gln-tRNA(Gln) + phosphate | intracellular | 6.3.5.7 | Clo1100_0793 or Clo1100_0794 or Clo1100_0795 | -
L-Glutamine:tRNA(Gln) ligase (AMP-forming) | H(+) + diphosphate(3-) + AMP + Gln-tRNA(Gln) <-> ATP + L-glutamine zwitterion + tRNA(Gln) | intracellular | 6.1.1.18 | - | -
Asp-tRNA(Asn):L-glutamine amido-ligase (ADP-forming) | H2O + ATP + L-glutamine zwitterion + L-aspartyl-tRNA(Asn) <-> 2 H(+) + ADP + L-glutamate + Asn-tRNA(Asn) + phosphate | intracellular | 6.3.5.6 | Clo1100_0793 or Clo1100_0794 or Clo1100_0795 | -
L-Asparagine:tRNA(Asn) ligase (AMP-forming) | H(+) + diphosphate(3-) + AMP + Asn-tRNA(Asn) <-> L-asparagine zwitterion + ATP + tRNA(Asn) | intracellular | 6.1.1.22 | Clo1100_0633 or MetaCyc_GJVM_632_MONOMER | -
L-Isoleucine:tRNA(Ile) ligase (AMP-forming) | H(+) + diphosphate(3-) + AMP + L-isoleucyl-tRNA(Ile) <-> L-isoleucine zwitterion + ATP + tRNA(Ile) | intracellular | 6.1.1.5 | Clo1100_2188 or MetaCyc_GJVM_2186_MONOMER | -
L-Histidine:tRNA(His) ligase (AMP-forming) | H(+) + diphosphate(3-) + AMP + L-histidyl-tRNA(His) <-> L-histidine zwitterion + ATP + tRNA(His) | intracellular | 6.1.1.21 | Clo1100_2291 or MetaCyc_GJVM_2289_MONOMER | -
L-Phenylalanine:tRNA(Ala) ligase (AMP-forming) | H(+) + diphosphate(3-) + AMP + L-phenylalanyl-tRNA(Phe) <-> ATP + tRNA(Phe) + L-phenylalanine | intracellular | 6.1.1.20 | Clo1100_1217 or Clo1100_1218 or MetaCyc_GJVM_1215_MONOMER or MetaCyc_GJVM_1216_MONOMER | -
L-Arginine:tRNA(Arg) ligase (AMP-forming) | 2 H(+) + diphosphate(3-) + AMP + Arg-tRNA(Arg) <-> ATP + L-argininium(1+) + tRNA(Arg) | intracellular | 6.1.1.19 | Clo1100_0311 or MetaCyc_GJVM_311_MONOMER | -
glycine:tRNA(Gly) ligase (AMP-forming) | H(+) + diphosphate(3-) + AMP + glycyl-tRNA(Gly) <-> glycine + ATP + tRNA(Gly) | intracellular | 6.1.1.14 | Clo1100_2119 or MetaCyc_GJVM_2117_MONOMER | -
L-Aspartate:tRNA(Asp) ligase (AMP-forming) | ATP + L-aspartate(1-) + tRNA(Asp) <-> diphosphate(3-) + AMP + L-aspartyl-tRNA(Asn) | intracellular | 6.1.1.12, 6.1.1.23 | Clo1100_0982 or Clo1100_2290 or MetaCyc_GJVM_980_MONOMER or MetaCyc_GJVM_2288_MONOMER | -
L-Serine:tRNA(Ser) ligase (AMP-forming) | H(+) + diphosphate(3-) + AMP + L-seryl-tRNA(Ser) <-> ATP + L-serine + tRNA(Ser) | intracellular | 6.1.1.11 | Clo1100_3837 or MetaCyc_GJVM_3833_MONOMER | -
L-serine:tRNASec ligase (AMP-forming) | H(+) + ATP + L-serine + tRNA(Sec) <-> diphosphate(3-) + AMP + L-seryl-tRNA(Sec) | intracellular | 6.1.1.11 | Clo1100_3837 or MetaCyc_GJVM_3833_MONOMER | -
L-Valine:tRNAVal ligase (AMP-forming) | H(+) + diphosphate(3-) + AMP + L-valyl-tRNA(Val) <-> L-valine zwitterion + ATP + tRNA(Val) | intracellular | 6.1.1.9 | Clo1100_2855 or MetaCyc_GJVM_2853_MONOMER | -
L-Alanine:tRNA(Ala) ligase (AMP-forming) | H(+) + diphosphate(3-) + AMP + Ala-tRNA(Ala) <-> ATP + L-alanine zwitterion + tRNA(Ala) | intracellular | 6.1.1.7 | Clo1100_2497 or MetaCyc_GJVM_2494_MONOMER | -
L-Lysine:tRNALys ligase (AMP-forming) | H(+) + ATP + L-lysinium(1+) + MNXM95609 <-> diphosphate(3-) + AMP + L-lysyl-tRNA(Lys) | intracellular | 6.1.1.6 | Clo1100_0424 or MetaCyc_GJVM_424_MONOMER | -
L-Leucine:tRNA(Leu) ligase (AMP-forming) | H(+) + diphosphate(3-) + AMP + Leu-tRNA(Leu) <-> L-leucine zwitterion + ATP + tRNA(Leu) | intracellular | 6.1.1.4 | Clo1100_4071 or MetaCyc_GJVM_4067_MONOMER | -
L-Threonine:tRNA(Thr) ligase (AMP-forming) | H(+) + diphosphate(3-) + AMP + L-threonyl-tRNA(Thr) <-> L-threonine zwitterion + ATP + tRNA(Thr) | intracellular | 6.1.1.3 | Clo1100_1057 or Clo1100_1058 or MetaCyc_GJVM_1055_MONOMER or MetaCyc_GJVM_1056_MONOMER | -
L-Tryptophan -tRNA(Trp) ligase (AMP-forming) | H(+) + diphosphate(3-) + AMP + L-tryptophyl-tRNA(Trp) <-> ATP + tRNA(Trp) + L-tryptophan zwitterion | intracellular | 6.1.1.2 | Clo1100_1115 or MetaCyc_GJVM_1113_MONOMER | -
L-Tyrosine:tRNA(Tyr) ligase (AMP-forming) | H(+) + diphosphate(3-) + AMP + L-tyrosyl-tRNA(Tyr) <-> ATP + L-tyrosine zwitterion + tRNA(Tyr) | intracellular | 6.1.1.1 | Clo1100_2481 or MetaCyc_GJVM_2478_MONOMER | -
L-proline:tRNA(Pro) ligase (AMP-forming) | H(+) + diphosphate(3-) + AMP + L-prolyl-tRNA(Pro) <-> L-proline + ATP + tRNA(Pro) | intracellular | 6.1.1.15 | Clo1100_0373 or MetaCyc_GJVM_373_MONOMER | -